bin49.mdl (vicru93/Community-scale-metabolic-modelling-in-AD): beta-Alanine metabolism
Organism: an organism or community that the file does not name
3 reactions and 6 genes.
The model file names no subsystems; reactions are grouped by the subsystem or pathway that their identifiers have in BiGG, VMH, KEGG or MetaCyc, so a group may be only a fragment of its pathway.

1. L-aspartate 1-carboxy-lyase (beta-alanine-forming) (rxn00346_c0), EC 4.1.1.15, 4.1.1.11
   L-Aspartate + H+ => CO2 + beta-Alanine  (cytosol)
   Genes: bin49.fa_assembly.RAST.CDS.226_mRNA and bin49.fa_assembly.RAST.CDS.226

2. 3-aminopropanal:NAD+ oxidoreductase (rxn00653_c0), EC 1.2.1.5, 1.2.1.-, 1.2.1.19, 1.2.1.3
   NADH + 2 H+ + beta-Alanine <=> H2O + NAD + 3-Aminopropanal  (cytosol)
   Genes: bin49.fa_assembly.RAST.CDS.2020 and bin49.fa_assembly.RAST.CDS.2020_mRNA

3. (R)-Pantoate:beta-alanine ligase (AMP-forming) (rxn01791_c0), EC 6.3.2.1
   ATP + beta-Alanine + Pantoate => PPi + AMP + 2 H+ + PAN  (cytosol)
   Genes: bin49.fa_assembly.RAST.CDS.1533_mRNA and bin49.fa_assembly.RAST.CDS.1533

Genes: bin49.fa_assembly.RAST.CDS.226_mRNA, bin49.fa_assembly.RAST.CDS.226, bin49.fa_assembly.RAST.CDS.2020, bin49.fa_assembly.RAST.CDS.2020_mRNA, bin49.fa_assembly.RAST.CDS.1533_mRNA, bin49.fa_assembly.RAST.CDS.1533